UMP biosynthesis II in an organism or community that the file does not name
Subsystem of 380_genome (pavan-kumar-s/community_modelling), a genome-scale metabolic model of an organism or community that the file does not name. It holds 10 reactions and 10 genes.

1. L-Glutamine amidohydrolase (rxn00189_c0), EC 6.3.5.5, 2.7.2.9
   H2O + L-Glutamine → NH3 + L-Glutamate  (cytosol)
   Genes: ((NODE_1_300417_303629 or NODE_16_7808_4653) and NODE_16_8878_7823 and NODE_18_24439_23831) or NODE_3_485627_487375
   KEGG R00256; MetaNetX MNXR100030

2. Carbamoyl-phosphate:L-aspartate carbamoyltransferase (rxn01018_c0), EC 2.1.3.2
   Carbamoylphosphate + L-Aspartate ⇌ Phosphate + H+ + N-Carbamoyl-L-aspartate  (cytosol)
   Genes: NODE_7_171551_170640
   KEGG R01397; MetaNetX MNXR96080

3. (S)-Dihydroorotate amidohydrolase (rxn01465_c0), EC 3.5.2.3
   H2O + S-Dihydroorotate ⇌ H+ + N-Carbamoyl-L-aspartate  (cytosol)
   Genes: NODE_8_320096_318822
   KEGG R01993; MetaNetX MNXR97428

4. (S)-dihydroorotate:quinone oxidoreductase (rxn08335_c0), EC 1.3.98.1, 1.3.3.1
   S-Dihydroorotate + Ubiquinone-8 → Orotate + Ubiquinol-8  (cytosol)
   Genes: NODE_8_316897_316010

5. Orotidine-5'-phosphate:diphosphate phospho-alpha-D-ribosyl-transferase (rxn01362_c0), EC 2.4.2.10
   PRPP + Orotate → PPi + H+ + Orotidylic acid  (cytosol)
   Genes: NODE_8_313226_312558
   KEGG R01870; MetaNetX MNXR102231

6. orotidine-5'-phosphate carboxy-lyase (UMP-forming) (rxn00710_c0), EC 4.1.1.23
   H+ + Orotidylic acid → CO2 + UMP  (cytosol)
   Genes: NODE_8_318722_317799
   KEGG R00965; MetaNetX MNXR102190

7. dihydroorotic acid (menaquinone-8) (rxn08336_c0), EC 1.3.98.1, 1.3.3.1
   S-Dihydroorotate + Menaquinone 8 → Orotate + Menaquinol 8  (cytosol)
   Genes: NODE_8_316897_316010

8. 5-fluorouridine monophosphate:diphosphate phospho-alpha-D-ribosyl-transferase (rxn11759_c0), EC 2.4.2.10
   PRPP + 5-FU → PPi + 5-Fluorouridine monophosphate  (cytosol)
   Genes: NODE_8_313226_312558
   KEGG R08231; MetaNetX MNXR95071

9. Fumarate dependent DHORD (rxn13251_c0), EC 1.3.98.1, 1.3.3.1
   Fumarate + S-Dihydroorotate → Succinate + Orotate  (cytosol)
   Genes: NODE_8_316897_316010
   KEGG R01867; MetaNetX MNXR97425

10. Dihydroorotate dehydrogenase (rxn27812_c0), EC 1.3.98.1, 1.3.3.1
   O2 + S-Dihydroorotate → H2O2 + Orotate  (cytosol)
   Genes: NODE_8_316897_316010

Genes: NODE_1_300417_303629, NODE_16_7808_4653, NODE_16_8878_7823, NODE_18_24439_23831, NODE_3_485627_487375, NODE_8_318722_317799, NODE_7_171551_170640, NODE_8_313226_312558, NODE_8_320096_318822, NODE_8_316897_316010